One subsystem of Gut microbiome atlas model msp_0450, a genome-scale metabolic model of Clostridiales bacterium UBA4224 (metagenomic species pangenome msp_0450): 23 reactions.
The model file names no subsystems; reactions are grouped by the subsystem or pathway that their identifiers have in BiGG, VMH, KEGG or MetaCyc, so a group may be only a fragment of its pathway.

1. L-Arginine carboxy-lyase, EC 4.1.1.19
   L-Arginine + H+ → CO2 + Agmatine  (cytosol)

2. Agmatine amidinohydrolase, EC 3.5.3.11
   H2O + Agmatine → Urea + Putrescine  (cytosol)

3. 4-Aminobutyraldehyde:NAD+ oxidoreductase, EC 1.2.1.3
   H2O + NADP + 4-Aminobutanal → NADPH + 2 H+ + GABA  (cytosol)

4. N2-Acetyl-L-ornithine:2-oxoglutarate aminotransferase, EC 2.6.1.11
   2-Oxoglutarate + N-Acetylornithine ⇌ L-Glutamate + 2-Acetamido-5-oxopentanoate  (cytosol)

5. ATP:L-glutamate 5-phosphotransferase, EC 2.7.2.11
   ATP + L-Glutamate + H+ ⇌ ADP + L-Glutamyl 5-phosphate  (cytosol)

6. L-Glutamate-5-semialdehyde:NADP+ 5-oxidoreductase (phosphorylationg), EC 1.2.1.41
   NADP + Phosphate + L-Glutamate5-semialdehyde ⇌ NADPH + L-Glutamyl 5-phosphate  (cytosol)

7. Acetyl-CoA:L-glutamate N-acetyltransferase, EC 2.3.1.1
   Acetyl-CoA + L-Glutamate → CoA + H+ + N-Acetyl-L-glutamate  (cytosol)

8. N2-Acetyl-L-ornithine:L-glutamate N-acetyltransferase, EC 2.3.1.35
   L-Glutamate + N-Acetylornithine ⇌ Ornithine + N-Acetyl-L-glutamate  (cytosol)

9. L-Ornithine carboxy-lyase, EC 4.1.1.17
   Ornithine + H+ → CO2 + Putrescine  (cytosol)

10. L-Ornithine ammonia-lyase(cyclizing), EC 4.3.1.12
   Ornithine → NH3 + H+ + L-Proline  (cytosol)

11. L-Proline:NAD+ 5-oxidoreductase, EC 1.5.1.2
   NAD + L-Proline ⇌ NADH + H+ + 1-Pyrroline-5-carboxylate  (cytosol)

12. L-Proline:NADP+ 5-oxidoreductase, EC 1.5.1.2
   NADP + L-Proline ⇌ NADPH + H+ + 1-Pyrroline-5-carboxylate  (cytosol)

13. Carbamoyl-phosphate:L-ornithine carbamoyltransferase, EC 2.1.3.3
   Ornithine + Carbamoylphosphate → Phosphate + 2 H+ + Citrulline  (cytosol)

14. L-Arginine,NADPH:oxygen oxidoreductase (nitric-oxide-forming), EC 1.14.13.39
   3 NADPH + 4 O2 + 2 L-Arginine + 3 H+ ⇌ 4 H2O + 3 NADP + 2 Citrulline + 2 NO  (cytosol)

15. ATP:N-acetyl-L-glutamate 5-phosphotransferase, EC 2.7.2.8
   ATP + H+ + N-Acetyl-L-glutamate ⇌ ADP + n-acetylglutamyl-phosphate  (cytosol)

16. N-Acetyl-L-glutamate-5-semialdehyde:NADP+ 5-oxidoreductase, EC 1.2.1.38
   NADP + Phosphate + 2-Acetamido-5-oxopentanoate ⇌ NADPH + n-acetylglutamyl-phosphate  (cytosol)

17. 4-aminobutanal:NAD+ 1-oxidoreductase, EC 1.2.1.19, 1.2.1.3
   H2O + NAD + 4-Aminobutanal → NADH + 2 H+ + GABA  (cytosol)

18. 4-Guanidinobutanamide amidohydrolase, EC 3.5.1.4
   H2O + 4-Guanidinobutanamide → NH3 + 4-Guanidinobutanoate  (cytosol)

19. N-Methylimidazolidine-2,4-dione amidohydrolase (ATP-hydrolysing), EC 3.5.2.14
   2 H2O + ATP + N-Methylhydantoin → ADP + Phosphate + 2 H+ + N-Carbamoylsarcosine  (cytosol)

20. trans-4-Hydroxy-L-proline:NAD+ 5-oxidoreductase, EC 1.5.1.2, 1.5.1.12
   NAD + trans-4-Hydroxy-L-proline ⇌ NADH + H+ + 3-Hydroxy-L-1-pyrroline-5-carboxylate  (cytosol)

21. trans-4-Hydroxy-L-proline:NADP+ 5-oxidoreductase, EC 1.5.1.2, 1.5.1.12
   NADP + trans-4-Hydroxy-L-proline ⇌ NADPH + H+ + 3-Hydroxy-L-1-pyrroline-5-carboxylate  (cytosol)

22. N4-Acetylaminobutanal:NAD+ oxidoreductase, EC 1.2.1.3
   H2O + NAD + N4-Acetylaminobutanal → NADH + 2 H+ + 4-Acetamidobutanoate  (cytosol)

23. D-Aspartate:2-oxoglutarate aminotransferase, EC 2.6.1.21
   D-Aspartate + 4-Hydroxy-2-oxoglutarate ⇌ Oxaloacetate + 4-Hydroxy-L-glutamate  (cytosol)

Subsystem: Arginine and proline metabolism